# Pantothenate and CoA biosynthesis - Acetobacter pasteurianus IFO 3283-32
KEGG pathway apz00770
Organism: Acetobacter pasteurianus IFO 3283-32 (Prokaryotes > Bacteria > Alphaproteobacteria > Acetobacter)
Genes are placed on KEGG's reference pathway by orthology. The organism may not use every step.
Class: Metabolism > Metabolism of cofactors and vitamins

## Coenzyme A biosynthesis, pantothenate => CoA (module M00120, complete in this genome)
1) Pantothenate => D-4'-Phosphopantothenate. ATP + Pantothenate <=> ADP + D-4'-Phosphopantothenate (R03018, EC 2.7.1.33). Catalysed by type III pantothenate kinase: baf (APA32_16290).
2) D-4'-Phosphopantothenate => (R)-4'-Phosphopantothenoyl-L-cysteine. CTP + D-4'-Phosphopantothenate + L-Cysteine <=> CMP + Diphosphate + (R)-4'-Phosphopantothenoyl-L-cysteine (R04231, EC 6.3.2.5). Catalysed by phosphopantothenoylcysteine decarboxylase / phosphopantothenate---cysteine ligase: APA32_12360.
3) (R)-4'-Phosphopantothenoyl-L-cysteine => Pantetheine 4'-phosphate. (R)-4'-Phosphopantothenoyl-L-cysteine <=> Pantetheine 4'-phosphate + CO2 (R03269, EC 4.1.1.36). Catalysed by phosphopantothenoylcysteine decarboxylase / phosphopantothenate---cysteine ligase: APA32_12360.
4) Pantetheine 4'-phosphate <=> Dephospho-CoA. ATP + Pantetheine 4'-phosphate <=> Diphosphate + Dephospho-CoA (R03035, EC 2.7.7.3). Catalysed by pantetheine-phosphate adenylyltransferase: APA32_24310.
5) Dephospho-CoA => CoA. ATP + Dephospho-CoA <=> ADP + CoA (R00130, EC 2.7.1.24). Catalysed by dephospho-CoA kinase: APA32_08700.

## Pyrimidine degradation, uracil => beta-alanine, thymine => 3-aminoisobutanoate (module M00046, complete in this genome)
1) Uracil <=> 5,6-Dihydrouracil. 5,6-Dihydrouracil + NAD+ <=> Uracil + NADH + H+ (R00977, EC 1.3.1.1). Catalysed by dihydropyrimidine dehydrogenase (NAD+) subunit PreT: APA32_21620; dihydropyrimidine dehydrogenase (NAD+) subunit PreA: APA32_21610.
2) 5,6-Dihydrouracil => 3-Ureidopropionate. 5,6-Dihydrouracil + H2O <=> 3-Ureidopropionate (R02269, EC 3.5.2.2). Catalysed by dihydropyrimidinase: APA32_21680.
3) 3-Ureidopropionate => beta-Alanine. 3-Ureidopropionate + H2O <=> beta-Alanine + CO2 + Ammonia (R00905, EC 3.5.1.6). Catalysed by beta-ureidopropionase / N-carbamoyl-L-amino-acid hydrolase: APA32_21600.
4) New starting compound: Thymine => (R)-5,6-Dihydrothymine. (R)-5,6-Dihydrothymine + NAD+ <=> Thymine + NADH + H+ (R11026, EC 1.3.1.1). Catalysed by dihydropyrimidine dehydrogenase (NAD+) subunit PreT: APA32_21620; dihydropyrimidine dehydrogenase (NAD+) subunit PreA: APA32_21610.
5) (R)-5,6-Dihydrothymine => (R)-3-Ureidoisobutyrate. (R)-5,6-Dihydrothymine + H2O <=> (R)-3-Ureidoisobutyrate (R03055, EC 3.5.2.2). Catalysed by dihydropyrimidinase: APA32_21680.
6) (R)-3-Ureidoisobutyrate => (R)-3-Amino-2-methylpropanoate. (R)-3-Ureidoisobutyrate + H2O <=> (R)-3-Amino-2-methylpropanoate + CO2 + Ammonia (R04666, EC 3.5.1.6). Catalysed by beta-ureidopropionase / N-carbamoyl-L-amino-acid hydrolase: APA32_21600.

## Pantothenate biosynthesis, valine/L-aspartate => pantothenate (module M00119, partly present)
1) L-Valine <=> 3-Methyl-2-oxobutanoic acid. L-Valine + 2-Oxoglutarate <=> 3-Methyl-2-oxobutanoic acid + L-Glutamate (R01214, EC 2.6.1.42). Catalysed by branched-chain amino acid aminotransferase: APA32_19460, APA32_21420.
2) 3-Methyl-2-oxobutanoic acid => 2-Dehydropantoate. 5,10-Methylenetetrahydrofolate + 3-Methyl-2-oxobutanoic acid + H2O <=> Tetrahydrofolate + 2-Dehydropantoate (R01226, EC 2.1.2.11). Catalysed by 3-methyl-2-oxobutanoate hydroxymethyltransferase: APA32_08560.
3) 2-Dehydropantoate <=> (R)-Pantoate. (R)-Pantoate + NADP+ <=> 2-Dehydropantoate + NADPH + H+ (R02472, EC 1.1.1.169). Catalysed by 2-dehydropantoate 2-reductase: apbA (APA32_22010), apbA (APA32_12730).
4) New starting compound: L-Aspartate => beta-Alanine. Reaction R00489. No gene is listed for this step.
5) (R)-Pantoate + beta-Alanine => Pantothenate. ATP + (R)-Pantoate + beta-Alanine <=> AMP + Diphosphate + Pantothenate (R02473, EC 6.3.2.1). Catalysed by pantoate--beta-alanine ligase: APA32_19480.

## Further reactions
- 3-Aminopropanal => beta-Alanine. 3-Aminopropanal + NAD+ + H2O <=> beta-Alanine + NADH + H+ (R00904, EC 1.2.1.3). Catalysed by aldehyde dehydrogenase (NAD+): APA32_20430.
- Pantetheine 4'-phosphate <=> Dephospho-CoA. Dephospho-CoA + H2O <=> Pantetheine 4'-phosphate + AMP (R03036, EC 3.6.1.9). Catalysed by nucleoside triphosphate diphosphatase: mazG (APA32_03320).
- CoA + Apo-[acyl-carrier protein] => Acyl-carrier protein + Adenosine 3',5'-bisphosphate. CoA + Apo-[acyl-carrier protein] <=> Adenosine 3',5'-bisphosphate + Acyl-carrier protein (R01625, EC 2.7.8.7). Catalysed by holo-[acyl-carrier protein] synthase: APA32_06460.
- Pyruvate => (S)-2-Acetolactate. (S)-2-Acetolactate + CO2 <=> 2 Pyruvate (R00226, EC 2.2.1.6). Catalysed by acetolactate synthase I/II/III large subunit: APA32_19270, APA32_03810; acetolactate synthase I/III small subunit: APA32_19260.
- (S)-2-Acetolactate => (R)-2,3-Dihydroxy-3-methylbutanoate. (R)-2,3-Dihydroxy-3-methylbutanoate + NADP+ <=> (S)-2-Acetolactate + NADPH + H+ (R04439, EC 1.1.1.86). Catalysed by ketol-acid reductoisomerase: APA32_19250.
- (R)-2,3-Dihydroxy-3-methylbutanoate => 3-Methyl-2-oxobutanoic acid. (R)-2,3-Dihydroxy-3-methylbutanoate <=> 3-Methyl-2-oxobutanoic acid + H2O (R04441, EC 4.2.1.9). Catalysed by dihydroxy-acid dehydratase: APA32_24800.
- Pantetheine => Pantetheine 4'-phosphate. ATP + Pantetheine <=> ADP + Pantetheine 4'-phosphate (R02971, EC 2.7.1.33). Catalysed by type III pantothenate kinase: baf.
- N-((R)-Pantothenoyl)-L-cysteine => (R)-4'-Phosphopantothenoyl-L-cysteine. ATP + N-((R)-Pantothenoyl)-L-cysteine <=> ADP + (R)-4'-Phosphopantothenoyl-L-cysteine (R04391, EC 2.7.1.33). Catalysed by type III pantothenate kinase: baf.

## Modules complete in this genome
- Valine/isoleucine biosynthesis, pyruvate => valine / 2-oxobutanoate => isoleucine (M00019)
- Pyrimidine degradation, uracil => beta-alanine, thymine => 3-aminoisobutanoate (M00046)
- Coenzyme A biosynthesis, pantothenate => CoA (M00120)
